One subsystem of EMBL GEMs Kosakonia sacchari SP1, a genome-scale metabolic model of Kosakonia sacchari SP1: 25 reactions and 26 genes.
The model file names no subsystems; reactions are grouped by the subsystem or pathway that their identifiers have in BiGG, VMH, KEGG or MetaCyc, so a group may be only a fragment of its pathway.

- 5-amino-1-(5-phospho-D-ribosyl)imidazole-4-carboxylate <-> 5-phosphoribosyl-5-carboxyaminoimidazole in the cytosol. Phosphoribosylaminoimidazole carboxylase (mutase rxn) (EC 5.4.99.18), encoded by purE [WP_017455708_1].
- L-Aspartate + Carbamoyl phosphate -> N-Carbamoyl-L-aspartate + H+ + Phosphate in the cytosol. Aspartate carbamoyltransferase (EC 2.1.3.2), encoded by pyrB [WP_017459087_1] or (pyrB [WP_017459087_1] and pyrI [WP_017459088_1]).
- (S)-Dihydroorotate + H2O <-> N-Carbamoyl-L-aspartate + H+ in the cytosol. Dihydroorotase (EC 3.5.2.3), encoded by pyrC [WP_017456391_1].
- ATP + L-Glutamine + H2O + UTP -> ADP + CTP + L-Glutamate + 2 H+ + Phosphate in the cytosol. CTP synthase (glutamine) (EC 6.3.4.2), encoded by C813_RS36305 [WP_017456493_1] or pyrG [WP_017458748_1].
- (S)-Dihydroorotate + Ubiquinone-8 -> Orotate + Ubiquinol-8 in the cytosol. Dihydoorotic acid dehydrogenase (quinone8), encoded by pyrD [WP_017456214_1].
- Orotidine 5'-phosphate + Diphosphate <-> Orotate + 5-Phospho-alpha-D-ribose 1-diphosphate in the cytosol. Orotate phosphoribosyltransferase (EC 2.4.2.10), encoded by pyrE [WP_017458166_1].
- L-Glutamine + H2O + 5-Phospho-alpha-D-ribose 1-diphosphate -> L-Glutamate + Diphosphate + 5-Phospho-beta-D-ribosylamine in the cytosol. Glutamine phosphoribosyldiphosphate amidotransferase (EC 2.4.2.14), encoded by purF [WP_017458622_1].
- ATP + Glycine + 5-Phospho-beta-D-ribosylamine <-> ADP + N1-(5-Phospho-D-ribosyl)glycinamide + H+ + Phosphate in the cytosol. Phosphoribosylglycinamide synthase (EC 6.3.4.13), encoded by purD [WP_017460008_1].
- 10-Formyltetrahydrofolate + N1-(5-Phospho-D-ribosyl)glycinamide <-> N2-Formyl-N1-(5-phospho-D-ribosyl)glycinamide + H+ + 5,6,7,8-Tetrahydrofolate in the cytosol. Phosphoribosylglycinamide formyltransferase (EC 2.1.2.2), encoded by purN [WP_017458968_1].
- ATP + N2-Formyl-N1-(5-phospho-D-ribosyl)glycinamide + L-Glutamine + H2O -> ADP + 2-(Formamido)-N1-(5-phospho-D-ribosyl)acetamidine + L-Glutamate + H+ + Phosphate in the cytosol. Phosphoribosylformylglycinamidine synthase (EC 6.3.5.3), encoded by purL [WP_025263879_1].
- ATP + 2-(Formamido)-N1-(5-phospho-D-ribosyl)acetamidine -> ADP + 5-amino-1-(5-phospho-D-ribosyl)imidazole + 2 H+ + Phosphate in the cytosol. Phosphoribosylaminoimidazole synthase (EC 6.3.3.1), encoded by purM [WP_025263883_1].
- 5-amino-1-(5-phospho-D-ribosyl)imidazole + ATP + Bicarbonate -> 5-phosphoribosyl-5-carboxyaminoimidazole + ADP + H+ + Phosphate in the cytosol. Phosphoribosylaminoimidazole carboxylase (EC 6.3.4.18), encoded by purK [WP_017455707_1].
- 10-Formyltetrahydrofolate + 5-Amino-1-(5-Phospho-D-ribosyl)imidazole-4-carboxamide <-> 5-Formamido-1-(5-phospho-D-ribosyl)imidazole-4-carboxamide + 5,6,7,8-Tetrahydrofolate in the cytosol. Phosphoribosylaminoimidazolecarboxamide formyltransferase (EC 2.1.2.3), encoded by purH [WP_017460007_1].
- H2O + IMP <-> 5-Formamido-1-(5-phospho-D-ribosyl)imidazole-4-carboxamide in the cytosol. IMP cyclohydrolase (EC 3.5.4.10), encoded by purH [WP_017460007_1].
- ATP + Formate + N1-(5-Phospho-D-ribosyl)glycinamide -> ADP + N2-Formyl-N1-(5-phospho-D-ribosyl)glycinamide + H+ + Phosphate in the cytosol. GAR transformylase-T (EC 2.1.2.-), encoded by purT [WP_017456943_1].
- (S)-Dihydroorotate + Menaquinone 8 -> Menaquinol 8 + Orotate in the cytosol. Dihydroorotic acid (menaquinone-8), encoded by pyrD [WP_017456214_1].
- H+ + Orotidine 5'-phosphate -> CO2 + UMP in the cytosol. Orotidine-5'-phosphate decarboxylase (EC 4.1.1.23), no gene assigned.
- 5-amino-1-(5-phospho-D-ribosyl)imidazole-4-carboxylate + L-Aspartate + ATP -> (S)-2-[5-Amino-1-(5-phospho-D-ribosyl)imidazole-4-carboxamido]succinate + ADP + H+ + Phosphate in the cytosol. Phosphoribosylaminoimidazolesuccinocarboxamide synthase (EC 6.3.2.6), encoded by purC [WP_017458944_1] or hyfH [WP_017458956_1].
- (S)-2-[5-Amino-1-(5-phospho-D-ribosyl)imidazole-4-carboxamido]succinate <-> 5-Amino-1-(5-Phospho-D-ribosyl)imidazole-4-carboxamide + Fumarate in the cytosol. Adenylosuccinate lyase (EC 4.3.2.2), encoded by purB [WP_017456463_1].
- N6-(1,2-Dicarboxyethyl)-AMP <-> AMP + Fumarate in the cytosol. Adenylsuccinate lyase (EC 4.3.2.2), encoded by purB [WP_017456463_1].
- L-Aspartate + GTP + IMP -> N6-(1,2-Dicarboxyethyl)-AMP + GDP + 2 H+ + Phosphate in the cytosol. Adenylosuccinate synthase (EC 6.3.4.4), encoded by purA [WP_017459166_1].
- GMP + 2 H+ + NADPH -> IMP + NADP+ + Ammonium in the cytosol. GMP reductase (EC 1.7.1.7), encoded by C813_RS42030 [WP_017457940_1].
- H2O + IMP + NAD+ -> H+ + NADH + Xanthosine 5'-phosphate in the cytosol. IMP dehydrogenase (EC 1.1.1.205), encoded by guaB [WP_017458982_1] or C813_RS28035 [WP_017459287_1].
- ATP + Ammonium + Xanthosine 5'-phosphate -> AMP + GMP + 2 H+ + Diphosphate in the cytosol. GMP synthase (EC 6.3.5.2), encoded by C813_RS37005 [WP_017456352_1].
- ATP + L-Glutamine + H2O + Xanthosine 5'-phosphate -> AMP + L-Glutamate + GMP + 2 H+ + Diphosphate in the cytosol. GMP synthase (EC 6.3.5.2), encoded by C813_RS37005 [WP_017456352_1] or guaA [WP_017458981_1] or C813_RS25830 [WP_040016591_1].

Genes: purB, purA, purH, purK, purE, pyrB, pyrI, C813_RS36305, pyrG, pyrD, pyrC, purN, purT, purF, C813_RS42030, C813_RS37005, guaA, C813_RS25830, guaB, C813_RS28035, pyrE, purD, purM, purC, hyfH, purL

Subsystem: Purine and Pyrimidine Biosynthesis